Model Exported from COBRA Toolbox (duartetorreserick/Genome-scale_metabolic_reconstruction): superpathway of indole-3-acetate conjugate biosynthesis
Organism: an organism or community that the file does not name
3 reactions and 5 genes.
The model file names no subsystems; reactions are grouped by the subsystem or pathway that their identifiers have in BiGG, VMH, KEGG or MetaCyc, so a group may be only a fragment of its pathway.

1. RXN-2945, EC 6.3.-.-
   ATP + (indol-3-yl)acetate + L-leucine => H+ + AMP + (indol-3-yl)acetyl-L-leucine + diphosphate  (cytosol)

2. RXN-2944, EC 6.3.-.-
   ATP + (indol-3-yl)acetate + L-alanine => H+ + AMP + diphosphate + (indol-3-yl)acetyl-L-alanine  (cytosol)
   Genes: G_PHVUL.005G111000 [PHVUL.005G111000] or G_PHVUL.005G089200 [PHVUL.005G089200] or G_PHVUL.011G153400 [PHVUL.011G153400] or G_PHVUL.011G108500 [PHVUL.011G108500] or G_PHVUL.007G106600 [PHVUL.007G106600]

3. RXN-9083
   (indol-3-yl)acetate + L-valine + ATP => IAA-Val + AMP + diphosphate + H+  (cytosol)

Genes: G_PHVUL.005G111000, G_PHVUL.005G089200, G_PHVUL.011G153400, G_PHVUL.011G108500, G_PHVUL.007G106600